One subsystem of blankName (saracardoso/Metabolic_Models), a genome-scale metabolic model of Homo sapiens: 106 reactions and 109 genes.

1. MAR03940, EC 1.14.16.1
   O2 + phenylalanine + tetrahydrobiopterin => dihydrobiopterin + H2O + tyrosine  (cytosol)
   Genes: PAH
   Evidence: PMID 3298976, 4074362 Closed in the default model.

2. MAR06728, EC 1.14.16.2
   O2 + tetrahydrobiopterin + tyrosine => dihydrobiopterin + H2O + L-dopa  (cytosol)
   Genes: TH Closed in the default model.

3. MAR06730, EC 2.1.1.6
   L-dopa + SAM => 3-O-methyldopa + H+ + SAH  (cytosol)
   Genes: COMT or LRRC51 or TOMT
   Evidence: PMID 12075857

4. MAR06731, EC 4.1.1.28
   H+ + L-dopa => CO2 + dopamine  (cytosol)
   Genes: DDC Closed in the default model.

5. MAR06734
   H2O + salsolinol <=> acetaldehyde + dopamine  (cytosol)
   Evidence: PMID 8891913, 10556560, 8891913, 10556560, 8891913, 10556560

6. MAR06765
   3-methoxytyramine + acetaldehyde <=> H2O + N-methylsalsolinol  (cytosol)
   Evidence: PMID 8891913, 10556560, 8891913, 8891913, 10556560, 10556560

7. MAR06741, EC 1.14.17.1
   ascorbate + dopamine + O2 => dehydroascorbic acid + H2O + noradrenaline  (cytosol)
   Genes: DBH Closed in the default model.

8. MAR06742
   4,6,7-trihydroxy-1,2,3,4-tetrahydroisoquinoline + H2O <=> formaldehyde + noradrenaline  (cytosol)
   Evidence: PMID 8891913

9. MAR06743, EC 2.1.1.28
   noradrenaline + SAM => adrenaline + H+ + SAH  (cytosol)
   Genes: PNMT Closed in the default model.

10. MAR06745, EC 1.4.3.4
   adrenaline + H2O + O2 => 3,4-dihydroxymandelaldehyde + H2O2 + methylamine  (cytosol)
   Genes: MAOB or MAOA

11. MAR06753, EC 1.2.1.5
   3,4-dihydroxymandelaldehyde + H2O + NAD+ => 3,4-dihydroxymandelate + 2 H+ + NADH  (cytosol)
   Genes: ALDH3B1 or ALDH3A1 or ALDH3B2 or ALDH1A3
   Evidence: PMID 10424772, 11958479, 3466164

12. MAR06755, EC 2.1.1.6
   3,4-dihydroxymandelate + SAM <=> H+ + SAH + vanillylmandelate  (cytosol)
   Genes: COMT or LRRC51 or TOMT

13. MAR06754, EC 1.2.1.5
   3,4-dihydroxymandelaldehyde + H2O + NADP+ => 3,4-dihydroxymandelate + 2 H+ + NADPH  (cytosol)
   Genes: ALDH3B1 or ALDH3A1 or ALDH3B2 or ALDH1A3
   Evidence: PMID 11790142, 12604221 Closed in the default model.

14. MAR06756, EC 1.1.1.1
   3,4-dihydroxymandelaldehyde + H+ + NADH <=> 3,4-dihydroxyphenylethyleneglycol + NAD+  (cytosol)
   Genes: ADHFE1 or ADH6 or ADH1A or ADH7 or ADH1B or ADH5 or ADH4 or ADH1C

15. MAR06746, EC 2.1.1.6
   adrenaline + SAM => H+ + L-metanephrine + SAH  (cytosol)
   Genes: COMT or LRRC51 or TOMT

16. MAR06747, EC 1.4.3.4
   H2O + L-metanephrine + O2 => 3-methoxy-4-hydroxyphenylglycolaldehyde + H2O2 + methylamine  (cytosol)
   Genes: MAOB or MAOA Closed in the default model.

17. MAR06748, EC 1.2.1.5
   3-methoxy-4-hydroxyphenylglycolaldehyde + H2O + NAD+ => 2 H+ + NADH + vanillylmandelate  (cytosol)
   Genes: ALDH3B1 or ALDH3A1 or ALDH3B2 or ALDH1A3
   Evidence: PMID 17379813, 18621017 Closed in the default model.

18. MAR06749, EC 1.2.1.5
   3-methoxy-4-hydroxyphenylglycolaldehyde + H2O + NADP+ => 2 H+ + NADPH + vanillylmandelate  (cytosol)
   Genes: ALDH3B1 or ALDH3A1 or ALDH3B2 or ALDH1A3
   Evidence: PMID 17379813, 18621017 Closed in the default model.

19. MAR06750, EC 2.1.1.6
   noradrenaline + SAM => H+ + normetanephrine + SAH  (cytosol)
   Genes: COMT or LRRC51 or TOMT

20. MAR06751, EC 1.4.3.4
   H2O + normetanephrine + O2 => 3-methoxy-4-hydroxyphenylglycolaldehyde + H+ + H2O2 + NH3  (cytosol)
   Genes: MAOB or MAOA Closed in the default model.

21. MAR06752, EC 1.4.3.4
   H2O + noradrenaline + O2 => 3,4-dihydroxymandelaldehyde + H+ + H2O2 + NH3  (cytosol)
   Genes: MAOB or MAOA

22. MAR06758, EC 1.4.3.4, 1.4.3.6, 1.4.3.21, 1.4.3.22
   dopamine + H2O + O2 => 3,4-dihydroxyphenylacetaldehyde + H+ + H2O2 + NH3  (cytosol)
   Genes: AOC1 or MAOB or AOC3 or AOC2 or MAOA

23. MAR06760, EC 1.2.1.5
   3,4-dihydroxyphenylacetaldehyde + H2O + NAD+ => 3,4-dihydroxyphenylacetate + 2 H+ + NADH  (cytosol)
   Genes: ALDH3B1 or ALDH3A1 or ALDH3B2 or ALDH1A3 Closed in the default model.

24. MAR06762, EC 2.1.1.6
   3,4-dihydroxyphenylacetate + SAM => H+ + homovanillate + SAH  (cytosol)
   Genes: COMT or LRRC51 or TOMT

25. MAR06761, EC 1.2.1.5
   3,4-dihydroxyphenylacetaldehyde + H2O + NADP+ => 3,4-dihydroxyphenylacetate + 2 H+ + NADPH  (cytosol)
   Genes: ALDH3B1 or ALDH3A1 or ALDH3B2 or ALDH1A3 Closed in the default model.

26. MAR06763, EC 2.1.1.6
   dopamine + SAM => 3-methoxytyramine + H+ + SAH  (cytosol)
   Genes: COMT or LRRC51 or TOMT

27. MAR06764, EC 1.4.3.4
   3-methoxytyramine + H2O + O2 => 3-methoxy-4-hydroxyphenylacetaldehyde + H+ + H2O2 + NH3  (cytosol)
   Genes: MAOB or MAOA Closed in the default model.

28. MAR06766, EC 1.2.1.5
   3-methoxy-4-hydroxyphenylacetaldehyde + H2O + NAD+ => 2 H+ + homovanillate + NADH  (cytosol)
   Genes: ALDH3B1 or ALDH3A1 or ALDH3B2 or ALDH1A3
   Evidence: PMID 17379813, 18621017 Closed in the default model.

29. MAR06767, EC 1.2.1.5
   3-methoxy-4-hydroxyphenylacetaldehyde + H2O + NADP+ => 2 H+ + homovanillate + NADPH  (cytosol)
   Genes: ALDH3B1 or ALDH3A1 or ALDH3B2 or ALDH1A3
   Evidence: PMID 1898068 Closed in the default model.

30. MAR06808, EC 1.11.1.7
   dopamine + H2O2 => dopamine-O-quinone + 2 H2O  (cytosol)
   Genes: PRDX6 or EPX or PXDN or PXDNL or LPO
   Evidence: PMID 9164836 Closed in the default model.

31. MAR06813, EC 1.11.1.7, 1.11.1.8, 1.11.2.2
   dopamine-O-quinone + H2O2 => dopaminochrome + H+ + 2 H2O  (cytosol)
   Genes: MPO or TPO or PRDX6 or EPX or LPO Closed in the default model.

32. MAR06817, EC 1.6.5.5
   dopaminochrome + H+ + NADPH => leukoaminochrome + NADP+  (cytosol)
   Genes: CRYZ
   Evidence: PMID 9164836 Closed in the default model.

33. MAR06729, EC 1.14.18.1
   2 H+ + O2 + tyrosine => H2O + L-dopa  (cytosol)
   Genes: TYR Closed in the default model.

34. MAR06768, EC 2.6.1.1, 2.6.1.5, 2.6.1.57
   AKG + tyrosine => 4-hydroxyphenylpyruvate + glutamate  (cytosol)
   Genes: GOT1 or GOT2 or TAT
   Evidence: PMID 15865, 3207426, 4396841, 7719646, 7999802 Closed in the default model.

35. MAR06772, EC 1.13.11.27
   4-hydroxyphenylpyruvate + O2 => CO2 + homogentisate  (cytosol)
   Genes: HPD
   Evidence: PMID 2014797, 3037254, 4627454 Closed in the default model.

36. MAR06774, EC 1.13.11.5
   homogentisate + O2 => 4-maleylacetoacetate + H+  (cytosol)
   Genes: HGD
   Evidence: PMID 7705358, 9244427

37. MAR06776, EC 5.2.1.2
   4-maleylacetoacetate => fumarylacetoacetate  (cytosol)
   Genes: GSTZ1

38. MAR06778, EC 3.7.1.2
   fumarylacetoacetate + H2O => acetoacetate + fumarate + H+  (cytosol)
   Genes: FAH
   Evidence: PMID 8364576

39. MAR06782, EC 1.1.1.222, 1.1.1.237
   4-hydroxyphenylpyruvate + H+ + NADH => 4-hydroxyphenyllactate + NAD+  (cytosol) Closed in the default model.

40. MAR06783
   4-hydroxyphenyllactate => 4-coumarate + H2O  (cytosol) Closed in the default model.

41. MAR06784, EC 6.2.1.12
   4-coumarate + ATP + CoA => 4-coumaroyl-CoA + AMP + PPi  (cytosol) Closed in the default model.

42. MAR06785
   4-coumaroyl-CoA + CoA + H2O + NAD+ => 4-hydroxybenzoyl-CoA + acetyl-CoA + H+ + NADH  (cytosol) Closed in the default model.

43. MAR06786, EC 3.1.2.23
   4-hydroxybenzoyl-CoA + H2O => 4-hydroxybenzoate + CoA + H+  (cytosol) Closed in the default model.

44. MAR04222, EC 2.6.1.7
   4-hydroxy-2-quinolinecarboxylic acid + glutamate + H2O <=> AKG + kynurenine  (cytosol)
   Genes: AADAT or KYAT3 or KYAT1
   Evidence: PMID 10756023, 10756023

45. MAR04244, EC 2.6.1.7
   3-hydroxy-L-kynurenine + AKG => 4-(2-amino-3-hydroxyphenyl)-2,4-dioxobutanoate + glutamate  (cytosol)
   Genes: AADAT or KYAT3 or KYAT1
   Evidence: PMID 1017797 Closed in the default model.

46. MAR04245
   4-(2-amino-3-hydroxyphenyl)-2,4-dioxobutanoate => H2O + xanthurenate  (cytosol)
   Evidence: PMID 18124509, 6027578 Closed in the default model.

47. MAR04246, EC 2.6.1.7
   3-hydroxy-L-kynurenine + AKG <=> glutamate + H2O + xanthurenate  (cytosol)
   Genes: AADAT or KYAT3 or KYAT1
   Evidence: PMID 10559215, 8908429

48. MAR06725, EC 2.6.1.1, 2.6.1.5, 2.6.1.57
   AKG + phenylalanine => glutamate + phenylpyruvate  (cytosol)
   Genes: GOT1 or GOT2 or TAT Closed in the default model.

49. MAR06726, EC 1.13.11.27
   O2 + phenylpyruvate => 2-hydroxyphenylacetate + CO2  (cytosol)
   Genes: HPD

50. MAR04220, EC 1.14.13.9
   3-hydroxy-L-kynurenine + H2O + NADP+ <=> H+ + kynurenine + NADPH + O2  (cytosol)
   Genes: KMO

51. MAR04224, EC 3.7.1.3
   H2O + kynurenine => alanine + anthranilate + H+  (cytosol)
   Genes: KYNU
   Evidence: PMID 12850267, 2243296, 2732805, 377059, 501446, 6027578, 6466295

52. MAR06720
   2 H+ + kynurenine + UDP-glucuronate => 3-hydroxykynurenine-O-beta-D-glucoside + UDP  (cytosol)

53. MAR06721, EC 3.5.4.-
   3-hydroxykynurenine-O-beta-D-glucoside + NADH => 4-(2-amino-3-hydroxyphenyl)-4-oxobutanoic acid-O-glucoside + NAD+ + NH3  (cytosol)
   Evidence: PMID 10409626

54. MAR06770, EC 1.4.3.2
   H2O + O2 + tyrosine => 4-hydroxyphenylpyruvate + H+ + H2O2 + NH3  (cytosol)
   Genes: IL4I1
   Evidence: PMID 15865, 3207426, 4396841, 7719646, 7999802

55. MAR06787, EC 4.1.1.28
   H+ + tyrosine => CO2 + tyramine  (cytosol)
   Genes: DDC

56. MAR06789, EC 1.4.3.4, 1.4.3.21
   H2O + O2 + tyramine => 4-hydroxyphenylacetaldehyde + H+ + H2O2 + NH3  (cytosol)
   Genes: AOC1 or MAOB or AOC3 or AOC2 or MAOA

57. MAR06790, EC 1.2.1.5
   4-hydroxyphenylacetaldehyde + H2O + NAD+ => 4-hydroxyphenylacetate + 2 H+ + NADH  (cytosol)
   Genes: ALDH3B1 or ALDH3A1 or ALDH3B2 or ALDH1A3 Closed in the default model.

58. MAR06791, EC 1.2.1.5
   4-hydroxyphenylacetaldehyde + H2O + NADP+ => 4-hydroxyphenylacetate + 2 H+ + NADPH  (cytosol)
   Genes: ALDH3B1 or ALDH3A1 or ALDH3B2 or ALDH1A3

59. MAR06874, EC 1.14.18.1
   O2 + tyrosine => H2O + L-dopaquinone  (cytosol)
   Genes: TYR Closed in the default model.

60. MAR06876
   2-carboxy-2,3-dihydro-5,6-dihydroxyindole + L-dopaquinone => L-dopa + L-dopachrome  (cytosol)
   Evidence: PMID 11744399 Closed in the default model.

61. MAR06888, EC 5.3.3.12
   L-dopachrome => 5,6-dihydroxyindole-2-carboxylate  (cytosol)
   Genes: DCT Closed in the default model.

62. MAR04214, EC 1.13.11.11, 1.13.11.52
   O2 + tryptophan => L-formylkynurenine  (cytosol)
   Genes: IDO1 or TDO2 or IDO2
   Evidence: PMID 10564724, 446865, 7514170 Closed in the default model.

63. MAR04216, EC 3.5.1.49, 3.5.1.9
   H2O + L-formylkynurenine => formate + H+ + kynurenine  (cytosol)
   Genes: AFMID Closed in the default model.

64. MAR04218, EC 3.7.1.3
   H2O + L-formylkynurenine => alanine + formylanthranilate + H+  (cytosol)
   Genes: KYNU
   Evidence: PMID 11354681, 162555, 17334708, 1772066 Closed in the default model.

65. MAR04219, EC 3.5.1.9
   formylanthranilate + H2O => anthranilate + formate + H+  (cytosol)
   Genes: AFMID
   Evidence: PMID 4140137, 4190298 Closed in the default model.

66. MAR04225, EC 3.7.1.3
   3-hydroxy-L-kynurenine + H2O => 3-hydroxyanthranilate + alanine  (cytosol)
   Genes: KYNU

67. MAR04231, EC 4.1.1.45
   2-amino-3-carboxymuconate semialdehyde + H+ => 2-aminomuconate semialdehyde + CO2  (cytosol)
   Genes: ACMSD
   Evidence: PMID 12140278

68. MAR04232
   2-aminomuconate semialdehyde <=> H+ + H2O + picolinic acid  (cytosol)
   Evidence: PMID 9291104

69. MAR04233, EC 1.2.1.32
   2-aminomuconate semialdehyde + H2O + NAD+ => 2-aminomuconate + 2 H+ + NADH  (cytosol) Closed in the default model.

70. MAR04235, EC 1.5.1.-
   2-aminomuconate + H2O + NADPH => 2-oxoadipate + NADP+ + NH3  (cytosol) Closed in the default model.

71. MAR04242, EC 1.3.8.6
   glutaryl-CoA + H+ + ubiquinone => CO2 + crotonyl-CoA + ubiquinol  (mitochondria)
   Genes: GCDH
   Evidence: PMID 3081514

72. MAR04243, EC 1.3.8.6
   FAD + glutaryl-CoA + H+ => CO2 + crotonyl-CoA + FADH2  (mitochondria)
   Genes: GCDH

73. MAR06707, EC 4.1.1.28
   H+ + tryptophan => CO2 + tryptamine  (cytosol)
   Genes: DDC

74. MAR06713, EC 1.4.3.4, 1.4.3.22
   H2O + O2 + tryptamine => H+ + H2O2 + indole-3-acetaldehyde + NH3  (cytosol)
   Genes: AOC1 or MAOB or MAOA

75. MAR06714, EC 1.2.1.3
   H2O + indole-3-acetaldehyde + NAD+ => 2 H+ + indoleacetate + NADH  (cytosol)
   Genes: ALDH3A2 or ALDH2 or ALDH1B1 or ALDH9A1 or ALDH7A1

76. MAR06716, EC 1.13.11.52
   5-hydroxy-L-tryptophan + O2 => 5-hydroxy-N-formylkynurenine  (cytosol)
   Genes: IDO1 or IDO2

77. MAR06717, EC 3.5.1.9
   5-hydroxy-N-formylkynurenine + H2O => 5-hydroxykynurenine + formate + H+  (cytosol)
   Genes: AFMID

78. MAR06718, EC 4.1.1.28
   5-hydroxykynurenine + H+ => 5-hydroxykynurenamine + CO2  (cytosol)
   Genes: DDC

79. MAR06719, EC 1.4.3.4
   5-hydroxykynurenamine + O2 => 4,6-dihydroxyquinoline + H+ + H2O2 + NH3  (cytosol)
   Genes: MAOB or MAOA

80. MAR06736, EC 2.1.1.6
   salsolinol + SAM => H+ + N-methylsalsolinol + SAH  (cytosol)
   Genes: COMT or LRRC51 or TOMT
   Evidence: PMID 10556560, 8891913, 10556560, 8891913, 10556560, 8891913, 10556560, 8891913

81. MAR06738
   H2O + salsolinol-1-carboxylate => dopamine + pyruvate  (cytosol)
   Evidence: PMID 10556560, 10556560, 8891914, 8891914, 8891914, 10556560 Closed in the default model.

82. MAR06740, EC 4.1.1.28
   salsolinol-1-carboxylate => 1,2-dehydrosalsolinol + CO2 + 2 H+  (cytosol)
   Genes: DDC
   Evidence: PMID 10556560, 8891913, 10556560, 8891913, 10556560, 8891913, 10556560, 8891913 Closed in the default model.

83. MAR06807
   6,7-dihydroxy-1,2,3,4-tetrahydroisoquinoline + H2O => dopamine + formaldehyde  (cytosol)
   Evidence: PMID 8891913 Closed in the default model.

84. MAR06811, EC 2.5.1.18
   5-S-glutathionyl-dopamine => dopamine-O-quinone + GSH  (cytosol)
   Genes: MGST1 or GSTO2 or GSTP1 or MGST2 or GSTT2 or GSTZ1 or GSTT2B or GSTM1 or GSTM5 or GSTM3 or MGST3 or GSTO1 or HPGDS or GSTM4 or GSTA4 or GSTA3 or GSTA5 or GSTK1 or GSTM2 or GSTA1 or GSTA2
   Evidence: PMID 9164836, 10903891 Closed in the default model.

85. MAR06849, EC 1.97.1.10
   3,5-diiodo-L-thyronine + NADPH <=> 3-monoiodo-L-thyronine + iodide + NADP+  (endoplasmic reticulum)
   Genes: DIO2 or DIO1

86. MAR06841, EC 1.97.1.10
   3,5-diiodo-L-thyronine + iodide + NADP+ <=> NADPH + triiodothyronine  (endoplasmic reticulum)
   Genes: DIO2 or DIO1

87. MAR06875
   2-carboxy-2,3-dihydro-5,6-dihydroxyindole + H+ => L-dopaquinone  (cytosol)
   Evidence: PMID 11744399 Closed in the default model.

88. MAR06877
   5-S-cysteinyldopa => cysteine + L-dopaquinone  (cytosol)
   Evidence: PMID 8931873, 8819121, 8819121, 8931873, 8819121, 8931873 Closed in the default model.

89. MAR06883, EC 2.5.1.18
   5-S-glutathionyl-L-dopa => GSH + L-dopaquinone  (cytosol)
   Genes: MGST1 or GSTO2 or GSTP1 or MGST2 or GSTT2 or GSTZ1 or GSTT2B or GSTM1 or GSTM5 or GSTM3 or MGST3 or GSTO1 or HPGDS or GSTM4 or GSTA4 or GSTA3 or GSTA5 or GSTK1 or GSTM2 or GSTA1 or GSTA2
   Evidence: PMID 10903891, 10903891, 10903891, 10903891 Closed in the default model.

90. MAR07628, EC 1.11.1.7
   O2 + phenylalanine => 2-phenylacetamide + CO2 + H2O  (cytosol)
   Genes: PRDX6 or EPX or PXDN or PXDNL or LPO

91. MAR07756, EC 3.5.1.4
   2-phenylacetamide + H2O => H+ + NH3 + phenylacetate  (cytosol)
   Genes: FAAH2

92. MAR08794
   ATP + CoA + phenylacetate => AMP + phenylacetyl-CoA + PPi  (cytosol)

93. MAR08795
   glutamine + phenylacetyl-CoA => CoA + phenylacetylglutamine  (cytosol)

94. MAR08796, EC 2.3.1.13
   glycine + phenylacetyl-CoA => CoA + H+ + phenylacetylglycine  (cytosol)
   Genes: GLYAT Closed in the default model.

95. MAR08539, EC 1.14.16.1
   O2 + phenylalanine + tetrahydrobiopterin => 4alpha-hydroxytetrahydrobiopterin + tyrosine  (cytosol)
   Genes: PAH

96. MAR06826, EC 1.97.1.10, 1.97.1.11
   3,3-diiodo-L-thyronine + iodide + NADP+ <=> NADPH + triiodothyronine  (cytosol)
   Genes: DIO3 or DIO2 or DIO1

97. MAR06854, EC 1.97.1.10
   iodide + NADP+ + triiodothyronine <=> NADPH + thyroxine  (cytosol)
   Genes: DIO2 or DIO1

98. MAR06829, EC 2.8.2.-
   3,3-diiodo-L-thyronine + PAPS => 3,3-diiodo-L-thyronine-4-O-sulfate + H+ + PAP  (cytosol)
   Genes: NDST1 or UST or CHST10 or CHST8 or SULT4A1 or CHST5 or HS6ST1 or NDST4 or CHST4 or CHST7 or HS2ST1 or CHST9 or GAL3ST2 or NDST3 or NDST2 or HS6ST2 or SULT1B1 or CHST2 or GAL3ST3 or CHST6 or HS6ST3 or GAL3ST4 or SULT1C4 or SULT1C2
   Evidence: PMID 10199779, 9463486, 8767510, 11397879, 12039030 Closed in the default model.

99. MAR06831, EC 3.1.6.2
   3,3-diiodo-L-thyronine-4-O-sulfate + H2O => 3,3-diiodo-L-thyronine + H+ + sulfate  (cytosol)
   Genes: STS
   Evidence: PMID 8767510, 2765556, 7263841, 11861502, 3988241 Closed in the default model.

100. MAR06834, EC 1.97.1.10
   3,3-diiodo-L-thyronine + iodide + NADP+ <=> NADPH + reverse triiodthyronine  (cytosol)
   Genes: DIO2 or DIO1

101. MAR06838, EC 2.8.2.-
   PAPS + reverse triiodthyronine => 3,5,3-triiodothyronine-4-sulfate + H+ + PAP  (cytosol)
   Genes: SULT1B1 or SULT1C2
   Evidence: PMID 10199779, 9463486, 8767510, 11397879, 12039030 Closed in the default model.

102. MAR06839, EC 3.1.6.2
   3,5,3-triiodothyronine-4-sulfate + H2O => H+ + reverse triiodthyronine + sulfate  (cytosol)
   Genes: STS
   Evidence: PMID 3988241, 8767510, 2765556, 7263841, 11861502 Closed in the default model.

103. MAR06844, EC 2.8.2.-
   3,5-diiodo-L-thyronine + PAPS => 3,5-diiodo-L-thyronine-4-O-sulfate + H+ + PAP  (cytosol)
   Genes: SULT1B1 or SULT1C2
   Evidence: PMID 10199779, 9463486, 8767510, 11397879, 12039030 Closed in the default model.

104. MAR06845, EC 3.1.6.2
   3,5-diiodo-L-thyronine-4-O-sulfate + H2O => 3,5-diiodo-L-thyronine + H+ + sulfate  (cytosol)
   Genes: STS
   Evidence: PMID 3988241, 8767510, 2765556, 7263841, 11861502 Closed in the default model.

105. MAR06850, EC 2.8.2.-
   3-monoiodo-L-thyronine + PAPS => 3-monoiodo-L-thyronine-4-O-sulfate + H+ + PAP  (cytosol)
   Genes: SULT1B1 or SULT1C2
   Evidence: PMID 10199779, 9463486, 8767510, 11397879, 12039030 Closed in the default model.

106. MAR06851, EC 3.1.6.2
   3-monoiodo-L-thyronine-4-O-sulfate + H2O => 3-monoiodo-L-thyronine + H+ + sulfate  (cytosol)
   Genes: STS
   Evidence: PMID 3988241, 8767510, 2765556, 7263841, 11861502 Closed in the default model.

Subsystem: Phenylalanine, tyrosine and tryptophan biosynthesis